One subsystem of AGORA2 Enterococcus faecalis DAPTO 516, a genome-scale metabolic model of Enterococcus faecalis DAPTO 516, version 2.01: 15 reactions and 18 genes.

1. S-Adenosyl-L-methionine:zymosterol C-methyltransferase
   S-Adenosyl-L-methionine + zymosterol <=> S-Adenosyl-L-homocysteine + Fecosterol + H+  (cytosol)
   Genes: HMPREF9493_RS09700 or WP_002369390.1

2. S-Adenosyl-L-methionine: Cycloartenol Methyltransferase
   S-Adenosyl-L-methionine + Cycloartenol <=> 24-Methylenecycloartanol + S-Adenosyl-L-homocysteine + H+  (cytosol)
   Genes: HMPREF9493_RS09700 or WP_002369390.1

3. S-adenosyl-L-methionine:16-methoxy-2,3-dihydro-3-hydroxytabersonine N-methyltransferase
   16-Methoxy-2,3-dihydro-3-hydroxytabersonine + S-Adenosyl-L-methionine <=> S-Adenosyl-L-homocysteine + Deacetoxyvindoline + H+  (cytosol)
   Genes: HMPREF9493_RS16145 or WP_002287874.1

4. S-Adenosyl-L-methionine:5,7,4-trihydroxyflavone 4-O-methyltransferase
   S-Adenosyl-L-methionine + Apigenin <=> Acacetin + S-Adenosyl-L-homocysteine + H+  (cytosol)
   Genes: WP_024041516.1 or HMPREF9493_RS04895

5. Deoxylimonate A-ring-lactonohydrolase
   Deoxylimonate + H2O <=> Deoxylimononic acid D-ring-lactone + H+  (cytosol)
   Genes: HMPREF9493_RS17030

6. hydroxycinnamoyl-CoA:anthocyanidin 3,5-diglucoside 5-O-glucoside-6-O-hydroxycinnamoyltransferase
   Caffeoyl-CoA + Pelargonidin 3,5-di-beta-D-glucoside <=> CoA + H+ + Pelargonidin 3-glucoside 5-caffeoylglucoside  (cytosol)
   Genes: HMPREF9493_RS17200

7. hydroxycinnamoyl-CoA:anthocyanidin 3,5-diglucoside 5-O-glucoside-6-O-hydroxycinnamoyltransferase
   Caffeoyl-CoA + Delphinidin 3,5-diglucoside <=> CoA + Delphinidin 3-glucoside 5-caffoyl-glucoside + H+  (cytosol)
   Genes: HMPREF9493_RS17200

8. hydroxycinnamoyl-CoA:anthocyanidin 3,5-diglucoside 5-O-glucoside-6-O-hydroxycinnamoyltransferase
   4-coumaroyl-CoA(4-) + Pelargonidin 3,5-di-beta-D-glucoside <=> Pelargonidin 3-O-beta-D-glucoside 5-O-(6-coumaroyl-beta-D-glucoside) + CoA  (cytosol)
   Genes: HMPREF9493_RS17200

9. hydroxycinnamoyl-CoA:anthocyanidin 3,5-diglucoside 5-O-glucoside-6-O-hydroxycinnamoyltransferase
   4-coumaroyl-CoA(4-) + Delphinidin 3,5-diglucoside <=> Delphinidin 3-O-beta-D-glucoside 5-O-(6-coumaroyl-beta-D-glucoside) + CoA  (cytosol)
   Genes: HMPREF9493_RS17200

10. hydroxycinnamoyl-CoA:anthocyanidin 3,5-diglucoside 5-O-glucoside-6-O-hydroxycinnamoyltransferase
   Caffeoyl-CoA + Cyanin <=> Cyanidin 3-glucoside 5-caffeoylglucoside + CoA + H+  (cytosol)
   Genes: HMPREF9493_RS17200

11. hydroxycinnamoyl-CoA:anthocyanidin 3,5-diglucoside 5-O-glucoside-6-O-hydroxycinnamoyltransferase
   4-coumaroyl-CoA(4-) + Cyanin <=> Cyanidin 3-O-beta-D-glucoside 5-O-(6-coumaroyl-beta-D-glucoside) + CoA  (cytosol)
   Genes: HMPREF9493_RS17200

12. thiomorpholine-3-carboxylate:NADP+ 5,6-oxidoreductase
   NADP+ + Thiomorpholine 3-carboxylate <=> 3,4-Dehydrothiomorpholine-3-carboxylate + H+ + NADPH  (cytosol)
   Genes: WP_002369562.1 or WP_002357432.1 or WP_002363762.1

13. thiomorpholine-3-carboxylate:NAD+ 5,6-oxidoreductase
   NAD+ + Thiomorpholine 3-carboxylate <=> 3,4-Dehydrothiomorpholine-3-carboxylate + H+ + NADH  (cytosol)
   Genes: WP_002363762.1 or WP_002357432.1 or WP_002369562.1

14. violaxanthin-neoxanthin isomerase (epoxide-opening)
   Violaxanthin <=> Neoxanthin  (cytosol)
   Genes: WP_002334632.1 or WP_002368970.1 or HMPREF9493_RS14585 or WP_002356494.1 or WP_002355185.1 or HMPREF9493_RS04855 or WP_002368353.1

15. violaxanthin-neoxanthin isomerase (epoxide-opening)
   9-cis-Neoxanthin <=> 9-cis-Violaxanthin  (cytosol)
   Genes: WP_002334632.1 or WP_002368970.1 or HMPREF9493_RS14585 or WP_002356494.1 or WP_002355185.1 or HMPREF9493_RS04855 or WP_002368353.1

Genes: HMPREF9493_RS09700, WP_002369390.1, HMPREF9493_RS17030, HMPREF9493_RS17200, HMPREF9493_RS16145, WP_002287874.1, WP_024041516.1, HMPREF9493_RS04895, WP_002369562.1, WP_002357432.1, WP_002363762.1, WP_002334632.1, WP_002368970.1, HMPREF9493_RS14585, WP_002356494.1, WP_002355185.1, HMPREF9493_RS04855, WP_002368353.1

Subsystem: Flavonoid, isoflavonoid, and polyphenol metabolism